A KEGG organism pathway
Organism: Acinetobacter sp. C26M
The steps and any description are KEGG's general ones. This genome's genes are matched to them by orthology.
Only part of this genome's gene assignments is listed here. (part 2 of 2)

## Further reactions
Benzoate <=> (1R,6S)-1,6-Dihydroxycyclohexa-2,4-diene-1-carboxylate. Benzoate + NADH + H+ + Oxygen <=> (1R,6S)-1,6-Dihydroxycyclohexa-2,4-diene-1-carboxylate + NAD+ (R05621, EC 1.14.12.10). Catalysed by benzoate/toluate 1,2-dioxygenase subunit beta: benB (NDN11_04070).
Toluate <=> cis-1,2-Dihydroxy-4-methylcyclohexa-3,5-diene-1-carboxylate. Toluate + Oxygen + NADH + H+ <=> cis-1,2-Dihydroxy-4-methylcyclohexa-3,5-diene-1-carboxylate + NAD+ (R05290, EC 1.14.12.-). Catalysed by benzoate/toluate 1,2-dioxygenase subunit beta: benB.
o-Toluate <=> 1,2-Dihydroxy-6-methylcyclohexa-3,5-dienecarboxylate. o-Toluate + Oxygen + NADH + H+ <=> 1,2-Dihydroxy-6-methylcyclohexa-3,5-dienecarboxylate + NAD+ (R05428, EC 1.14.12.-). Catalysed by benzoate/toluate 1,2-dioxygenase subunit beta: benB.
m-Methylbenzoate <=> 1,6-Dihydroxy-5-methylcyclohexa-2,4-dienecarboxylate. m-Methylbenzoate + NADH + Oxygen + H+ <=> 1,6-Dihydroxy-5-methylcyclohexa-2,4-dienecarboxylate + NAD+ (R05665, EC 1.14.12.-). Catalysed by benzoate/toluate 1,2-dioxygenase subunit beta: benB.
L-Citrulline + L-Aspartate <=> N-(L-Arginino)succinate. ATP + L-Citrulline + L-Aspartate <=> AMP + Diphosphate + N-(L-Arginino)succinate (R01954, EC 6.3.4.5). Catalysed by argininosuccinate synthase: argG (NDN11_11820).
Pantetheine 4'-phosphate <=> Dephospho-CoA. ATP + Pantetheine 4'-phosphate <=> Diphosphate + Dephospho-CoA (R03035, EC 2.7.7.3). Catalysed by pantetheine-phosphate adenylyltransferase: coaD (NDN11_04365).
7-Carboxy-7-carbaguanine <=> 7-Cyano-7-carbaguanine. 2 ATP + Ammonia + 7-Carboxy-7-carbaguanine <=> 2 AMP + 2 Diphosphate + 7-Cyano-7-carbaguanine (R09978, EC 6.3.4.20). Catalysed by 7-cyano-7-deazaguanine synthase: queC (NDN11_06115).
2-Dehydro-3-deoxy-D-arabino-heptonate 7-phosphate <=> 3-Dehydroquinate. 2-Dehydro-3-deoxy-D-arabino-heptonate 7-phosphate <=> 3-Dehydroquinate + Orthophosphate (R03083, EC 4.2.3.4). Catalysed by 3-dehydroquinate synthase: aroB (NDN11_01440).
O-Phospho-4-hydroxy-L-threonine <=> 2-Amino-3-oxo-4-phosphonooxybutyrate. O-Phospho-4-hydroxy-L-threonine + NAD+ <=> 2-Amino-3-oxo-4-phosphonooxybutyrate + NADH + H+ (R05681, EC 1.1.1.262). Catalysed by 4-hydroxythreonine-4-phosphate dehydrogenase: pdxA (NDN11_15415).
2-Amino-3-oxo-4-phosphonooxybutyrate <=> 3-Amino-2-oxopropyl phosphate. 2-Amino-3-oxo-4-phosphonooxybutyrate <=> 3-Amino-2-oxopropyl phosphate + CO2 (R07406, EC 1.1.1.262). Catalysed by 4-hydroxythreonine-4-phosphate dehydrogenase: pdxA.
IMP <=> Inosine. IMP + H2O <=> Inosine + Orthophosphate (R01126, EC 3.1.3.5). Catalysed by 5'/3'-nucleotidase: surE.
AMP <=> Adenosine. AMP + H2O <=> Adenosine + Orthophosphate (R00183, EC 3.1.3.5). Catalysed by 5'/3'-nucleotidase: surE.
L-Glutamine <=> Carbamoyl phosphate. 2 ATP + L-Glutamine + HCO3- + H2O <=> 2 ADP + Orthophosphate + L-Glutamate + Carbamoyl phosphate (R00575, EC 6.3.5.5). Catalysed by carbamoyl-phosphate synthase small subunit: carA (NDN11_13795).
Orotate + 5-Phospho-alpha-D-ribose 1-diphosphate <=> Orotidine 5'-phosphate. Orotidine 5'-phosphate + Diphosphate <=> Orotate + 5-Phospho-alpha-D-ribose 1-diphosphate (R01870, EC 2.4.2.10). Catalysed by orotate phosphoribosyltransferase: pyrE (NDN11_00690).
Orotidine 5'-phosphate <=> UMP. Orotidine 5'-phosphate <=> UMP + CO2 (R00965, EC 4.1.1.23). Catalysed by orotidine-5'-phosphate decarboxylase: pyrF (NDN11_08085).
Urocanate <=> 4-Imidazolone-5-propanoate. 4-Imidazolone-5-propanoate <=> Urocanate + H2O (R02914, EC 4.2.1.49). Catalysed by urocanate hydratase: hutU (NDN11_06945).
8-Amino-7-oxononanoate <=> 7,8-Diaminononanoate. S-Adenosyl-L-methionine + 8-Amino-7-oxononanoate <=> S-Adenosyl-4-methylthio-2-oxobutanoate + 7,8-Diaminononanoate (R03231, EC 2.6.1.62). Catalysed by adenosylmethionine---8-amino-7-oxononanoate aminotransferase: bioA (NDN11_04100).
7,8-Diaminononanoate <=> Dethiobiotin. ATP + 7,8-Diaminononanoate + CO2 <=> ADP + Orthophosphate + Dethiobiotin (R03182, EC 6.3.3.3). Catalysed by dethiobiotin synthetase: bioD (NDN11_04115).
Allantoate <=> Urea. Allantoate + H2O <=> (S)-Ureidoglycolate + Urea (R02422, EC 3.5.3.4). Catalysed by allantoicase: alc (NDN11_06870).
L-Threonine <=> 2-Oxobutanoate. L-Threonine <=> 2-Oxobutanoate + Ammonia (R00996, EC 4.3.1.19). Catalysed by threonine dehydratase: ilvA (NDN11_08325).
L-Serine <=> O-Acetyl-L-serine. L-Serine + Acetyl-CoA <=> O-Acetyl-L-serine + CoA (R00586, EC 2.3.1.30). Catalysed by serine O-acetyltransferase: cysE (NDN11_10915).
dTMP <=> dTDP. ATP + dTMP <=> ADP + dTDP (R02094, EC 2.7.4.9). Catalysed by dTMP kinase: tmk (NDN11_06175).
Chorismate <=> Anthranilate. Chorismate + Ammonia <=> Anthranilate + Pyruvate + H2O (R00985, EC 4.1.3.27). Catalysed by anthranilate synthase component I: trpE (NDN11_16675).
Chorismate <=> Anthranilate. Chorismate + L-Glutamine <=> Anthranilate + Pyruvate + L-Glutamate (R00986, EC 4.1.3.27). Catalysed by anthranilate synthase component I: trpE.
L-Tyrosine <=> 3-(4-Hydroxyphenyl)pyruvate. L-Tyrosine + 2-Oxoglutarate <=> 3-(4-Hydroxyphenyl)pyruvate + L-Glutamate (R00734, EC 2.6.1.9). Catalysed by histidinol-phosphate aminotransferase: hisC.
4-Maleylacetoacetate <=> 4-Fumarylacetoacetate (R03181, EC 5.2.1.2). Catalysed by maleylacetoacetate isomerase: maiA (NDN11_10150).
Iminoaspartate <=> Quinolinate. Quinolinate + 2 H2O + Orthophosphate <=> Iminoaspartate + Glycerone phosphate (R04292, EC 2.5.1.72). Catalysed by quinolinate synthase: nadA (NDN11_03505).
Nitrate <=> Nitrite. Nitrite + Acceptor + H2O <=> Nitrate + Reduced acceptor (R00798, EC 1.7.99.-). Catalysed by assimilatory nitrate reductase catalytic subunit: NDN11_10080.
L-Arginine <=> N2-Succinyl-L-arginine. Succinyl-CoA + L-Arginine <=> CoA + N2-Succinyl-L-arginine (R00832, EC 2.3.1.109). Catalysed by arginine N-succinyltransferase: astA (NDN11_12020).
N-Succinyl-L-glutamate 5-semialdehyde <=> N-Succinyl-L-glutamate. N-Succinyl-L-glutamate 5-semialdehyde + NAD+ + H2O <=> N-Succinyl-L-glutamate + NADH + H+ (R05049, EC 1.2.1.71). Catalysed by succinylglutamic semialdehyde dehydrogenase: astD (NDN11_05490).
L-Serine <=> Pyruvate. L-Serine <=> Pyruvate + Ammonia (R00220, EC 4.3.1.19). Catalysed by threonine dehydratase: ilvA.
8-Amino-7-(carboxyamino)nonanoate <=> Dethiobiotin. 8-Amino-7-(carboxyamino)nonanoate + ATP <=> Dethiobiotin + ADP + Orthophosphate (R12934, EC 6.3.3.3). Catalysed by dethiobiotin synthetase: bioD.
Xanthosine 5'-phosphate <=> GMP. ATP + Xanthosine 5'-phosphate + Ammonia <=> AMP + Diphosphate + GMP (R01230, EC 6.3.5.2). Catalysed by GMP synthase (glutamine-hydrolysing): guaA (NDN11_17410).
Xanthosine 5'-phosphate <=> GMP. ATP + Xanthosine 5'-phosphate + L-Glutamine + H2O <=> AMP + Diphosphate + GMP + L-Glutamate (R01231, EC 6.3.5.2). Catalysed by GMP synthase (glutamine-hydrolysing): guaA.
3-Deoxy-D-manno-octulosonate <=> CMP-3-deoxy-D-manno-octulosonate. CTP + 3-Deoxy-D-manno-octulosonate <=> Diphosphate + CMP-3-deoxy-D-manno-octulosonate (R03351, EC 2.7.7.38). Catalysed by 3-deoxy-manno-octulosonate cytidylyltransferase (CMP-KDO synthetase): kdsB (NDN11_07970).
Sulfate <=> Adenylyl sulfate. ATP + Sulfate <=> Diphosphate + Adenylyl sulfate (R00529, EC 2.7.7.4). Catalysed by sulfate adenylyltransferase subunit 2: cysD (NDN11_12500).
Dihydrolipoylprotein <=> Lipoylprotein. Dihydrolipoylprotein + NAD+ <=> Lipoylprotein + NADH + H+ (R03815, EC 1.8.1.4). Catalysed by dihydrolipoyl dehydrogenase: lpdA.
sn-Glycerol 3-phosphate <=> 1-Acyl-sn-glycerol 3-phosphate. sn-Glycerol 3-phosphate + Acyl-CoA <=> 1-Acyl-sn-glycerol 3-phosphate + CoA (R00851, EC 2.3.1.15). Catalysed by glycerol-3-phosphate O-acyltransferase: plsB (NDN11_01950).
O-Phospho-L-serine <=> L-Serine. O-Phospho-L-serine + H2O <=> L-Serine + Orthophosphate (R00582, EC 3.1.3.3). Catalysed by phosphoserine phosphatase: serB (NDN11_00400).
Phenylpyruvate <=> L-Phenylalanine. L-Phenylalanine + 2-Oxoglutarate <=> Phenylpyruvate + L-Glutamate (R00694, EC 2.6.1.9). Catalysed by histidinol-phosphate aminotransferase: hisC.
Choline <=> Betaine aldehyde. Choline + Acceptor <=> Betaine aldehyde + Reduced acceptor (R01025, EC 1.1.99.1). Catalysed by choline dehydrogenase: betA (NDN11_03565).
Ubiquinone + NADH + H+ => Ubiquinol + NAD+. Ubiquinone + NADH + H+ + 4 H+ <=> Ubiquinol + NAD+ + 4 H+ (R11945, EC 7.1.1.2). Catalysed by NADH-quinone oxidoreductase subunit A: ndhC (NDN11_03700); NADH-quinone oxidoreductase subunit F: nuoF (NDN11_03720); NADH-quinone oxidoreductase subunit H: nuoH (NDN11_03730); NADH-quinone oxidoreductase subunit I: nuoI (NDN11_03735); NADH-quinone oxidoreductase subunit J: nuoJ (NDN11_03740); NADH-quinone oxidoreductase subunit L: nuoL (NDN11_03750); NADH-quinone oxidoreductase subunit M: nuoM (NDN11_03755); NADH-quinone oxidoreductase subunit N: nuoN (NDN11_03760).
2-Oxoadipate <=> Glutaryl-CoA. 2-Oxoadipate + CoA + NAD+ <=> Glutaryl-CoA + CO2 + NADH + H+ (R01933, EC 1.2.1.-). Catalysed by dihydrolipoyl dehydrogenase: lpdA; 2-oxoglutarate dehydrogenase E2 component (dihydrolipoamide succinyltransferase): odhB (NDN11_13995).
(S)-3-Hydroxybutanoyl-CoA <=> (R)-3-Hydroxybutanoyl-CoA (R03276, EC 5.1.2.3). Catalysed by 3-hydroxyacyl-CoA dehydrogenase / enoyl-CoA hydratase / 3-hydroxybutyryl-CoA epimerase / enoyl-CoA isomerase: fadB.
Propanoyl-CoA <=> Propanoyl phosphate. Propanoyl-CoA + Orthophosphate <=> Propanoyl phosphate + CoA (R00921, EC 2.3.1.8). Catalysed by phosphate acetyltransferase: pta.
Propanoyl-CoA <=> 2-Methylacetoacetyl-CoA. Propanoyl-CoA + Acetyl-CoA <=> CoA + 2-Methylacetoacetyl-CoA (R00927, EC 2.3.1.16). Catalysed by acetyl-CoA acyltransferase: fadA.
L-Glutamate <=> L-Glutamine. L-Glutamine + H2O <=> L-Glutamate + Ammonia (R00256, EC 6.3.5.5). Catalysed by carbamoyl-phosphate synthase small subunit: carA.
2-Oxoglutarate <=> L-Glutamate. 2 L-Glutamate + NADP+ <=> L-Glutamine + 2-Oxoglutarate + NADPH + H+ (R00114, EC 1.4.1.13). Catalysed by glutamate synthase (NADPH) large chain: gltB.
L-Glutamate <=> (S)-1-Pyrroline-5-carboxylate. (S)-1-Pyrroline-5-carboxylate + NAD+ + 2 H2O <=> L-Glutamate + NADH + H+ (R00707, EC 1.2.1.88). Catalysed by RHH-type transcriptional regulator, proline utilization regulon repressor / proline dehydrogenase / delta 1-pyrroline-5-carboxylate dehydrogenase: putA.
L-erythro-4-Hydroxyglutamate <=> L-1-Pyrroline-3-hydroxy-5-carboxylate. L-1-Pyrroline-3-hydroxy-5-carboxylate + NAD+ + 2 H2O <=> L-erythro-4-Hydroxyglutamate + NADH + H+ (R04444, EC 1.2.1.88). Catalysed by RHH-type transcriptional regulator, proline utilization regulon repressor / proline dehydrogenase / delta 1-pyrroline-5-carboxylate dehydrogenase: putA.
L-erythro-4-Hydroxyglutamate <=> L-1-Pyrroline-3-hydroxy-5-carboxylate. L-1-Pyrroline-3-hydroxy-5-carboxylate + NADP+ + 2 H2O <=> L-erythro-4-Hydroxyglutamate + NADPH + H+ (R04445, EC 1.2.1.88). Catalysed by RHH-type transcriptional regulator, proline utilization regulon repressor / proline dehydrogenase / delta 1-pyrroline-5-carboxylate dehydrogenase: putA.
L-erythro-4-Hydroxyglutamate <=> L-4-Hydroxyglutamate semialdehyde. L-erythro-4-Hydroxyglutamate + NADH + H+ <=> L-4-Hydroxyglutamate semialdehyde + NAD+ + H2O (R05051, EC 1.2.1.88). Catalysed by RHH-type transcriptional regulator, proline utilization regulon repressor / proline dehydrogenase / delta 1-pyrroline-5-carboxylate dehydrogenase: putA.
Pyruvate <=> Acetyl-CoA. Pyruvate + CoA + NAD+ <=> Acetyl-CoA + CO2 + NADH + H+ (R00209, EC 1.2.1.104). Catalysed by pyruvate dehydrogenase E1 component: aceE (NDN11_00815); dihydrolipoyl dehydrogenase: lpdA.
2-Oxoglutarate <=> Succinyl-CoA. 2-Oxoglutarate + CoA + NAD+ <=> Succinyl-CoA + CO2 + NADH + H+ (R08549, EC 1.2.1.105). Catalysed by dihydrolipoyl dehydrogenase: lpdA; 2-oxoglutarate dehydrogenase E2 component (dihydrolipoamide succinyltransferase): odhB.
2-Methylprop-2-enoyl-CoA <=> (S)-3-Hydroxyisobutyryl-CoA. 2-Methylprop-2-enoyl-CoA + H2O <=> (S)-3-Hydroxyisobutyryl-CoA (R04224, EC 4.2.1.17). Catalysed by 3-hydroxyacyl-CoA dehydrogenase / enoyl-CoA hydratase / 3-hydroxybutyryl-CoA epimerase / enoyl-CoA isomerase: fadB.
(S)-3-Hydroxyisobutyrate <=> (S)-Methylmalonate semialdehyde. (S)-3-Hydroxyisobutyrate + NAD+ <=> (S)-Methylmalonate semialdehyde + NADH + H+ (R05066, EC 1.1.1.31). Catalysed by 3-hydroxyisobutyrate dehydrogenase: mmsB (NDN11_17495).
Itaconate <=> Itaconyl-CoA. ATP + Itaconate + CoA <=> ADP + Orthophosphate + Itaconyl-CoA (R02404, EC 6.2.1.5). Catalysed by succinyl-CoA synthetase alpha subunit: sucD; succinyl-CoA synthetase beta subunit: sucC.
Guanine <=> GMP. GMP + Diphosphate <=> Guanine + 5-Phospho-alpha-D-ribose 1-diphosphate (R01229, EC 2.4.2.8). Catalysed by hypoxanthine phosphoribosyltransferase: hpt (NDN11_18125).
Xanthine <=> Xanthosine 5'-phosphate. Xanthosine 5'-phosphate + Diphosphate <=> Xanthine + 5-Phospho-alpha-D-ribose 1-diphosphate (R02142, EC 2.4.2.8). Catalysed by hypoxanthine phosphoribosyltransferase: hpt.
Xanthosine 5'-phosphate <=> Xanthosine. Xanthosine 5'-phosphate + H2O <=> Xanthosine + Orthophosphate (R02719, EC 3.1.3.5). Catalysed by 5'/3'-nucleotidase: surE.
Deoxyguanosine <=> dGMP. dGMP + H2O <=> Deoxyguanosine + Orthophosphate (R01968, EC 3.1.3.5). Catalysed by 5'/3'-nucleotidase: surE.
Tetrahydrofolate <=> 10-Formyltetrahydrofolate. 10-Formyltetrahydrofolate + H2O <=> Formate + Tetrahydrofolate (R00944, EC 3.5.1.10). Catalysed by formyltetrahydrofolate deformylase: purU (NDN11_15725).
dAMP <=> Deoxyadenosine. dAMP + H2O <=> Deoxyadenosine + Orthophosphate (R02088, EC 3.1.3.5). Catalysed by 5'/3'-nucleotidase: surE.
IMP <=> Hypoxanthine. IMP + Diphosphate <=> Hypoxanthine + 5-Phospho-alpha-D-ribose 1-diphosphate (R01132, EC 2.4.2.8). Catalysed by hypoxanthine phosphoribosyltransferase: hpt.
CMP <=> Cytidine. CMP + H2O <=> Cytidine + Orthophosphate (R00511, EC 3.1.3.5). Catalysed by 5'/3'-nucleotidase: surE.
dCTP <=> dUTP. dCTP + H2O <=> dUTP + Ammonia (R02325, EC 3.5.4.13). Catalysed by dCTP deaminase: dcd (NDN11_03915).
dUDP <=> dUMP. ATP + dUMP <=> ADP + dUDP (R02098, EC 2.7.4.9). Catalysed by dTMP kinase: tmk.
Cadaverine <=> 5-Aminopentanal. Cadaverine + H2O + Oxygen <=> 5-Aminopentanal + Ammonia + Hydrogen peroxide (R06740, EC 1.4.3.21). Catalysed by primary-amine oxidase: tynA (NDN11_05300).
Uroporphyrinogen I <=> Coproporphyrinogen I. Uroporphyrinogen I <=> Coproporphyrinogen I + 4 CO2 (R04972, EC 4.1.1.37). Catalysed by uroporphyrinogen decarboxylase: hemE.
Heme <=> Heme O. Heme + H2O + trans,trans-Farnesyl diphosphate <=> Heme O + Diphosphate (R07411, EC 2.5.1.141). Catalysed by heme o synthase: cyoE (NDN11_06550).
UMP <=> Uridine. UMP + H2O <=> Uridine + Orthophosphate (R00963, EC 3.1.3.5). Catalysed by 5'/3'-nucleotidase: surE.
4-Hydroxybenzoate <=> 3,4-Dihydroxybenzoate. 4-Hydroxybenzoate + Oxygen + NADPH + H+ <=> 3,4-Dihydroxybenzoate + NADP+ + H2O (R01298, EC 1.14.13.2). Catalysed by p-hydroxybenzoate 3-monooxygenase: pobA (NDN11_09760).
Links Ubiquinol and Ubiquinone. 2 Ubiquinol + Oxygen + 8 H+ <=> 2 Ubiquinone + 2 H2O + 8 H+ (R11335, EC 7.1.1.3). Catalysed by cytochrome o ubiquinol oxidase subunit I: cyoB (NDN11_06565).
UDP-N-acetylmuramoyl-L-alanyl-gamma-D-glutamyl-meso-2,6-diaminopimelate <=> UDP-N-acetylmuramoyl-L-alanyl-D-glutamyl-6-carboxy-L-lysyl-D-alanyl-D-alanine. ATP + UDP-N-acetylmuramoyl-L-alanyl-gamma-D-glutamyl-meso-2,6-diaminopimelate + D-Alanyl-D-alanine <=> ADP + Orthophosphate + UDP-N-acetylmuramoyl-L-alanyl-D-glutamyl-6-carboxy-L-lysyl-D-alanyl-D-alanine (R04617, EC 6.3.2.10). Catalysed by UDP-N-acetylmuramoyl-tripeptide--D-alanyl-D-alanine ligase: murF (NDN11_01390).
Toluate <=> cis-1,2-Dihydroxy-4-methylcyclohexa-3,5-diene-1-carboxylate. Toluate + Oxygen + NADPH + H+ <=> cis-1,2-Dihydroxy-4-methylcyclohexa-3,5-diene-1-carboxylate + NADP+ (R05291, EC 1.14.12.-). Catalysed by benzoate/toluate 1,2-dioxygenase subunit beta: benB.
Nicotinate D-ribonucleotide <=> Deamino-NAD+. Deamino-NAD+ + H2O <=> AMP + Nicotinate D-ribonucleotide (R03004, EC 3.6.1.22). Catalysed by NAD+ diphosphatase: nudC (NDN11_12815).
Nicotinate D-ribonucleotide <=> Nicotinate D-ribonucleoside. Nicotinate D-ribonucleotide + H2O <=> Nicotinate D-ribonucleoside + Orthophosphate (R03346, EC 3.1.3.5). Catalysed by 5'/3'-nucleotidase: surE.
(1R,6S)-1,6-Dihydroxycyclohexa-2,4-diene-1-carboxylate <=> Benzoate. Benzoate + NADPH + H+ + Oxygen <=> (1R,6S)-1,6-Dihydroxycyclohexa-2,4-diene-1-carboxylate + NADP+ (R05622, EC 1.14.12.10). Catalysed by benzoate/toluate 1,2-dioxygenase subunit beta: benB.
Thymidine <=> dTMP. dTMP + H2O <=> Thymidine + Orthophosphate (R01569, EC 3.1.3.5). Catalysed by 5'/3'-nucleotidase: surE.
7,8-Diaminononanoate <=> 8-Amino-7-(carboxyamino)nonanoate. 7,8-Diaminononanoate + CO2 <=> 8-Amino-7-(carboxyamino)nonanoate (R12933, EC 6.3.3.3). Catalysed by dethiobiotin synthetase: bioD.
3-Hydroxypimeloyl-CoA <=> 3-Oxopimeloyl-CoA. 3-Hydroxypimeloyl-CoA + NAD+ <=> 3-Oxopimeloyl-CoA + NADH + H+ (R05305, EC 1.1.1.35). Catalysed by 3-hydroxyacyl-CoA dehydrogenase / enoyl-CoA hydratase / 3-hydroxybutyryl-CoA epimerase / enoyl-CoA isomerase: fadB.
3-Oxopimeloyl-CoA <=> Glutaryl-CoA. 3-Oxopimeloyl-CoA + CoA <=> Glutaryl-CoA + Acetyl-CoA (R05586, EC 2.3.1.16). Catalysed by acetyl-CoA acyltransferase: fadA.
Tyramine <=> 4-Hydroxyphenylacetaldehyde. Tyramine + H2O + Oxygen <=> 4-Hydroxyphenylacetaldehyde + Ammonia + Hydrogen peroxide (R02382, EC 1.4.3.21). Catalysed by primary-amine oxidase: tynA.
1,3-Diaminopropane <=> 3-Aminopropanal. 1,3-Diaminopropane + Oxygen + H2O <=> 3-Aminopropanal + Ammonia + Hydrogen peroxide (R03139, EC 1.4.3.21). Catalysed by primary-amine oxidase: tynA.
Dopamine <=> 3,4-Dihydroxyphenylacetaldehyde. Dopamine + H2O + Oxygen <=> 3,4-Dihydroxyphenylacetaldehyde + Ammonia + Hydrogen peroxide (R04300, EC 1.4.3.21). Catalysed by primary-amine oxidase: tynA.
Propanoate <=> Propanoyl phosphate. ATP + Propanoate <=> ADP + Propanoyl phosphate (R01353, EC 2.7.2.1). Catalysed by acetate kinase: NDN11_02460.
N-Methylputrescine <=> 1-Methylpyrrolinium. N-Methylputrescine + Oxygen + H+ <=> 1-Methylpyrrolinium + Hydrogen peroxide + Ammonia (R04027, EC 1.4.3.21). Catalysed by primary-amine oxidase: tynA.
L-Glutamate 5-semialdehyde <=> L-Glutamate. L-Glutamate 5-semialdehyde + NAD+ + H2O <=> L-Glutamate + NADH + H+ (R00245, EC 1.2.1.88). Catalysed by RHH-type transcriptional regulator, proline utilization regulon repressor / proline dehydrogenase / delta 1-pyrroline-5-carboxylate dehydrogenase: putA.
Cys-Gly <=> Glycine + L-Cysteine. Cys-Gly + H2O <=> L-Cysteine + Glycine (R00899, EC 3.4.11.2). Catalysed by aminopeptidase N: pepN (NDN11_11290).
R-S-Cysteinylglycine <=> S-Substituted L-cysteine. R-S-Cysteinylglycine + H2O <=> S-Substituted L-cysteine + Glycine (R04951, EC 3.4.11.2). Catalysed by aminopeptidase N: pepN.
Deoxycytidine <=> dCMP. dCMP + H2O <=> Deoxycytidine + Orthophosphate (R01664, EC 3.1.3.5). Catalysed by 5'/3'-nucleotidase: surE.
Nicotinamide-beta-riboside <=> Nicotinamide D-ribonucleotide. Nicotinamide D-ribonucleotide + H2O <=> Nicotinamide-beta-riboside + Orthophosphate (R02323, EC 3.1.3.5). Catalysed by 5'/3'-nucleotidase: surE.
Nicotinamide D-ribonucleotide <=> NAD+. NAD+ + H2O <=> AMP + Nicotinamide D-ribonucleotide (R00103, EC 3.6.1.22). Catalysed by NAD+ diphosphatase: nudC.
Nicotinamide D-ribonucleotide <=> Nicotinamide. Nicotinamide D-ribonucleotide + Diphosphate <=> Nicotinamide + 5-Phospho-alpha-D-ribose 1-diphosphate (R01271, EC 2.4.2.12). Catalysed by nicotinamide phosphoribosyltransferase: NDN11_03545.
Deoxyuridine <=> dUMP. dUMP + H2O <=> Deoxyuridine + Orthophosphate (R02102, EC 3.1.3.5). Catalysed by 5'/3'-nucleotidase: surE.
(R)-S-Lactoylglutathione <=> Methylglyoxal. (R)-S-Lactoylglutathione <=> Glutathione + Methylglyoxal (R02530, EC 4.4.1.5). Catalysed by lactoylglutathione lyase: gloA (NDN11_11910).
UDP-N-acetylmuramoyl-L-alanyl-gamma-D-glutamyl-L-lysine <=> UDPMurNAc(oyl-L-Ala-D-gamma-Glu-L-Lys-D-Ala-D-Ala). ATP + UDP-N-acetylmuramoyl-L-alanyl-gamma-D-glutamyl-L-lysine + D-Alanyl-D-alanine <=> ADP + Orthophosphate + UDPMurNAc(oyl-L-Ala-D-gamma-Glu-L-Lys-D-Ala-D-Ala) (R04573, EC 6.3.2.10). Catalysed by UDP-N-acetylmuramoyl-tripeptide--D-alanyl-D-alanine ligase: murF.
3-Carboxy-cis,cis-muconate <=> 3,4-Dihydroxybenzoate. 3,4-Dihydroxybenzoate + Oxygen <=> 3-Carboxy-cis,cis-muconate (R01631, EC 1.13.11.3). Catalysed by protocatechuate 3,4-dioxygenase, beta subunit: pcaH (NDN11_06810).
3'-AMP <=> Adenosine. 3'-AMP + H2O <=> Adenosine + Orthophosphate (R01562, EC 3.1.3.6). Catalysed by 5'/3'-nucleotidase: surE.
3'-UMP <=> Uridine. 3'-UMP + H2O <=> Uridine + Orthophosphate (R01877, EC 3.1.3.6). Catalysed by 5'/3'-nucleotidase: surE.
Carbamate <=> Carbamoyl phosphate. ATP + Carbamate <=> ADP + Carbamoyl phosphate (R01395, EC 6.3.5.5). Catalysed by carbamoyl-phosphate synthase small subunit: carA.
Aminoacetone <=> Methylglyoxal. Aminoacetone + H2O + Oxygen <=> Methylglyoxal + Ammonia + Hydrogen peroxide (R02529, EC 1.4.3.21). Catalysed by primary-amine oxidase: tynA.
Glutaminyl-tRNA <=> L-Glutamyl-tRNA(Gln). Glutaminyl-tRNA + L-Glutamate + Orthophosphate + ADP <=> L-Glutamyl-tRNA(Gln) + L-Glutamine + ATP + H2O (R03905, EC 6.3.5.7). Catalysed by aspartyl-tRNA(Asn)/glutamyl-tRNA(Gln) amidotransferase subunit B: gatB (NDN11_14545).
3'-CMP <=> Cytidine. 3'-CMP + H2O <=> Cytidine + Orthophosphate (R02370, EC 3.1.3.6). Catalysed by 5'/3'-nucleotidase: surE.
3-Hydroxyisovaleryl-CoA <=> 3-Methylcrotonyl-CoA. 3-Hydroxyisovaleryl-CoA <=> 3-Methylcrotonyl-CoA + H2O (R04137, EC 4.2.1.17). Catalysed by 3-hydroxyacyl-CoA dehydrogenase / enoyl-CoA hydratase / 3-hydroxybutyryl-CoA epimerase / enoyl-CoA isomerase: fadB.
(2S,3S)-3-Hydroxy-2-methylbutanoyl-CoA <=> 2-Methylacetoacetyl-CoA. (2S,3S)-3-Hydroxy-2-methylbutanoyl-CoA + NAD+ <=> 2-Methylacetoacetyl-CoA + NADH + H+ (R04203, EC 1.1.1.35). Catalysed by 3-hydroxyacyl-CoA dehydrogenase / enoyl-CoA hydratase / 3-hydroxybutyryl-CoA epimerase / enoyl-CoA isomerase: fadB.
(2S,3S)-3-Hydroxy-2-methylbutanoyl-CoA <=> 2-Methylbut-2-enoyl-CoA. (2S,3S)-3-Hydroxy-2-methylbutanoyl-CoA <=> 2-Methylbut-2-enoyl-CoA + H2O (R04204, EC 4.2.1.17). Catalysed by 3-hydroxyacyl-CoA dehydrogenase / enoyl-CoA hydratase / 3-hydroxybutyryl-CoA epimerase / enoyl-CoA isomerase: fadB.
Guanosine 3'-phosphate <=> Guanosine. Guanosine 3'-phosphate + H2O <=> Guanosine + Orthophosphate (R02148, EC 3.1.3.6). Catalysed by 5'/3'-nucleotidase: surE.
2-Fluorobenzoate <=> 2-Fluorocyclohexadiene-cis,cis-1,2-diol-1-carboxylate. 2-Fluorobenzoate + NADH + H+ + Oxygen <=> 2-Fluorocyclohexadiene-cis,cis-1,2-diol-1-carboxylate + NAD+ (R08100, EC 1.14.12.10). Catalysed by benzoate/toluate 1,2-dioxygenase subunit beta: benB.
3-Fluorobenzoate <=> 5-Fluorocyclohexadiene-cis,cis-1,2-diol-1-carboxylate. 3-Fluorobenzoate + NADH + H+ + Oxygen <=> 5-Fluorocyclohexadiene-cis,cis-1,2-diol-1-carboxylate + NAD+ (R08109, EC 1.14.12.10). Catalysed by benzoate/toluate 1,2-dioxygenase subunit beta: benB.
4-Fluorocatechol <=> 3-Fluoro-cis,cis-muconate. 4-Fluorocatechol + Oxygen <=> 3-Fluoro-cis,cis-muconate (R08115, EC 1.13.11.1). Catalysed by catechol 1,2-dioxygenase: catA.
4-Fluorobenzoate <=> 4-Fluorocyclohexadiene-cis,cis-1,2-diol-1-carboxylate. 4-Fluorobenzoate + NADH + H+ + Oxygen <=> 4-Fluorocyclohexadiene-cis,cis-1,2-diol-1-carboxylate + NAD+ (R08110, EC 1.14.12.10). Catalysed by benzoate/toluate 1,2-dioxygenase subunit beta: benB.
(S)-2-Aminobutanoate <=> gamma-L-Glutamyl-L-2-aminobutyrate. ATP + L-Glutamate + (S)-2-Aminobutanoate <=> ADP + Orthophosphate + gamma-L-Glutamyl-L-2-aminobutyrate (R10993, EC 6.3.2.2). Catalysed by glutamate---cysteine ligase: gshA.
gamma-L-Glutamyl-L-2-aminobutyrate <=> Ophthalmate. ATP + gamma-L-Glutamyl-L-2-aminobutyrate + Glycine <=> ADP + Orthophosphate + Ophthalmate (R10994, EC 6.3.2.3). Catalysed by glutathione synthase: gshB.

## Other genes on the map
atpE (NDN11_17315): F-type H+-transporting ATPase subunit c [K02110]
atpA (NDN11_17300): F-type H+/Na+-transporting ATPase subunit alpha [K02111; EC 7.1.2.2, 7.2.2.1]
mrcB (NDN11_07745): penicillin-binding protein 1B [K05365; EC 2.4.99.28, 3.4.16.4]

Name of this pathway: Metabolic pathways - Acinetobacter sp. C26M
KEGG pathway accz01100

## Modules complete in this genome
De novo purine biosynthesis, PRPP + glutamine => IMP (M00048)
NADH:quinone oxidoreductase, prokaryotes (M00144)
Citrate cycle, second carbon oxidation, 2-oxoglutarate => oxaloacetate (M00011)
Glutathione biosynthesis, glutamate => glutathione (M00118)
Pentose phosphate pathway, non-oxidative phase, fructose-6P => ribose-5P (M00007)
Isoleucine biosynthesis, threonine => 2-oxobutanoate => isoleucine (M00570)
F-type ATPase, prokaryotes and chloroplasts (M00157)
Phosphate acetyltransferase-acetate kinase pathway, acetyl-CoA => acetate (M00579)
beta-Oxidation (M00087)
Proline degradation, proline => glutamate (M00970)
UDP-GlcNAc biosynthesis, prokaryotes, Fru-6P => UDP-GlcNAc (M00909)
UDP-MurNAc biosynthesis, Fru-6P => UDP-MurNAc (M00995)
PreQ1 biosynthesis, GTP => 7-Aminomethyl-7-deazaguanine (M00988)
